EMBL GEMs Pediococcus pentosaceus ATCC 25745: Murein Biosynthesis
Organism: Pediococcus pentosaceus ATCC 25745
3 reactions and 4 genes.
The model file names no subsystems; reactions are grouped by the subsystem or pathway that their identifiers have in BiGG, VMH, KEGG or MetaCyc, so a group may be only a fragment of its pathway.

- 2 Undecaprenyl-diphospho-N-acetylmuramoyl-(N-acetylglucosamine)-L-ala-D-glu-meso-2,6-diaminopimeloyl-D-ala-D-ala [cytosol] → 2 H+ [cytosol] + 2 Undecaprenyl diphosphate [cytosol] + Two linked disacharide pentapeptide murein units (uncrosslinked, middle of chain) [periplasm]. Murein polymerizing transglycosylase, encoded by PEPE_RS05750 [WP_002833495_1] or PEPE_RS04505 [WP_011673353_1] or PEPE_RS03290 [WP_041526990_1].
- H2O + Two linked disacharide pentapeptide murein units (uncrosslinked, middle of chain) → D-Alanine + Two linked disacharide pentapeptide and tetrapeptide murein units (uncrosslinked, middle of chain) in the periplasm. Murein D,D-carboxypeptidase (murein5p5p) (periplasm) (EC 3.4.16.4), encoded by PEPE_RS08330 [WP_011673828_1].
- H2O + Two linked disacharide pentapeptide and tetrapeptide murein units (uncrosslinked, middle of chain) → D-Alanine + Two linked disacharide tetrapeptide murein units (uncrosslinked, middle of chain) in the periplasm. Murein D,D-carboxypeptidase (murein5p4p) (periplasm) (EC 3.4.16.4), encoded by PEPE_RS08330 [WP_011673828_1].